A KEGG organism pathway
Organism: Flavobacterium flavipigmentatum (Prokaryotes > Bacteria > Bacteroidota > Flavobacterium)
Genes are placed on KEGG's reference pathway by orthology. The organism may not use every step.

Reaction sequence 1
Step 1: ADP => dADP. dADP + Thioredoxin disulfide + H2O <=> Thioredoxin + ADP (R02017, EC 1.17.4.1). Catalysed by ribonucleoside-diphosphate reductase alpha chain: LNP22_03120; ribonucleoside-diphosphate reductase beta chain: LNP22_03125.
Step 2: dADP <=> dATP. ATP + dADP <=> ADP + dATP (R01137, EC 2.7.4.6). Catalysed by nucleoside-diphosphate kinase: LNP22_18055.
Step 3: New starting compound: GDP => dGDP. dGDP + Thioredoxin disulfide + H2O <=> GDP + Thioredoxin (R02019, EC 1.17.4.1). Catalysed by ribonucleoside-diphosphate reductase alpha chain: LNP22_03120; ribonucleoside-diphosphate reductase beta chain: LNP22_03125.
Step 4: dGDP <=> dGTP. ATP + dGDP <=> ADP + dGTP (R01857, EC 2.7.4.6). Catalysed by nucleoside-diphosphate kinase: LNP22_18055.
Step 5: New starting compound: CDP => dCDP. dCDP + Thioredoxin disulfide + H2O <=> Thioredoxin + CDP (R02024, EC 1.17.4.1). Catalysed by ribonucleoside-diphosphate reductase alpha chain: LNP22_03120; ribonucleoside-diphosphate reductase beta chain: LNP22_03125.
Step 6: dCDP <=> dCTP. ATP + dCDP <=> ADP + dCTP (R02326, EC 2.7.4.6). Catalysed by nucleoside-diphosphate kinase: LNP22_18055.
Step 7: New starting compound: UDP <=> dUDP. dUDP + Thioredoxin disulfide + H2O <=> Thioredoxin + UDP (R02018, EC 1.17.4.1). Catalysed by ribonucleoside-diphosphate reductase alpha chain: LNP22_03120; ribonucleoside-diphosphate reductase beta chain: LNP22_03125.
Step 8: dUDP <=> dUTP. ATP + dUDP <=> ADP + dUTP (R02331, EC 2.7.4.6). Catalysed by nucleoside-diphosphate kinase: LNP22_18055.

Reaction sequence 2
Step 1: IMP => Xanthosine 5'-phosphate. IMP + NAD+ + H2O <=> Xanthosine 5'-phosphate + NADH + H+ (R01130, EC 1.1.1.205). Catalysed by IMP dehydrogenase: guaB (LNP22_10380).
Step 2: Xanthosine 5'-phosphate => GMP. ATP + Xanthosine 5'-phosphate + Ammonia <=> AMP + Diphosphate + GMP (R01230, EC 6.3.5.2). Catalysed by GMP synthase (glutamine-hydrolysing): guaA (LNP22_11055). Alternatively: ATP + Xanthosine 5'-phosphate + L-Glutamine + H2O <=> AMP + Diphosphate + GMP + L-Glutamate (R01231, EC 6.3.5.2). Catalysed by GMP synthase (glutamine-hydrolysing): guaA.
Step 3: GMP <=> GDP. ATP + GMP <=> ADP + GDP (R00332, EC 2.7.4.8). Catalysed by guanylate kinase: gmk (LNP22_04135).
Step 4: GDP <=> GTP. ATP + GDP <=> ADP + GTP (R00330, EC 2.7.4.6). Catalysed by nucleoside-diphosphate kinase: LNP22_18055.

Reaction sequence 3
Step 1: UMP <=> UDP. ATP + UMP <=> ADP + UDP (R00158, EC 2.7.4.22). Catalysed by uridylate kinase: pyrH (LNP22_03345).
Step 2: UDP <=> UTP. ATP + UDP <=> ADP + UTP (R00156, EC 2.7.4.6). Catalysed by nucleoside-diphosphate kinase: LNP22_18055.
Step 3: UTP => CTP. ATP + UTP + Ammonia <=> ADP + Orthophosphate + CTP (R00571, EC 6.3.4.2). Catalysed by CTP synthase: LNP22_11135. Alternatively: ATP + UTP + L-Glutamine + H2O <=> ADP + Orthophosphate + CTP + L-Glutamate (R00573, EC 6.3.4.2). Catalysed by CTP synthase: LNP22_11135.
Step 4: CTP <=> CDP. ATP + CDP <=> ADP + CTP (R00570, EC 2.7.4.6). Catalysed by nucleoside-diphosphate kinase: LNP22_18055.

Reaction sequence 4
Step 1: IMP => N6-(1,2-Dicarboxyethyl)-AMP. GTP + IMP + L-Aspartate <=> GDP + Orthophosphate + N6-(1,2-Dicarboxyethyl)-AMP (R01135, EC 6.3.4.4). Catalysed by adenylosuccinate synthase: LNP22_10455.
Step 2: N6-(1,2-Dicarboxyethyl)-AMP => AMP. N6-(1,2-Dicarboxyethyl)-AMP <=> Fumarate + AMP (R01083, EC 4.3.2.2). Catalysed by adenylosuccinate lyase: purB (LNP22_18220).
Step 3: AMP <=> ADP. ATP + AMP <=> 2 ADP (R00127, EC 2.7.4.3). Catalysed by adenylate kinase: LNP22_02380, LNP22_10885.
Step 4: ADP <=> ATP. ATP + NDP <=> ADP + Nucleoside triphosphate (R00331, EC 2.7.4.6). Catalysed by nucleoside-diphosphate kinase: LNP22_18055.

Reaction sequence 5 (genes listed for only part of it)
Step 1: UDP <=> dUDP. Reaction R02018 (LNP22_03120, LNP22_03125), as in step 7 of reaction sequence 1.
Step 2: dUDP <=> dUTP. Reaction R02331 (LNP22_18055), as in step 8 of reaction sequence 1.
Step 3: dUTP => dUMP. dUTP + H2O <=> dUMP + Diphosphate (R02100, EC 3.6.1.23). Catalysed by dUTP diphosphatase: dut (LNP22_05435).
Step 4: dUMP => dTMP. dUMP + 5,10-Methylenetetrahydrofolate <=> Dihydrofolate + dTMP (R02101, EC 2.1.1.45). Catalysed by thymidylate synthase: LNP22_07190.
Step 5: dTMP => dTDP. Reaction R02094. No gene is listed for this step.
Step 6: dTDP <=> dTTP. ATP + dTDP <=> ADP + dTTP (R02093, EC 2.7.4.6). Catalysed by nucleoside-diphosphate kinase: LNP22_18055.

Further reactions
* IMP => Inosine. IMP + H2O <=> Inosine + Orthophosphate (R01126, EC 3.1.3.5). Catalysed by 5'-nucleotidase: LNP22_12300; 5'/3'-nucleotidase: surE (LNP22_07010).
* AMP => Adenosine. AMP + H2O <=> Adenosine + Orthophosphate (R00183, EC 3.1.3.5). Catalysed by 5'-nucleotidase: LNP22_12300; 5'/3'-nucleotidase: surE.
* Adenosine => Inosine. Adenosine + H2O <=> Inosine + Ammonia (R01560, EC 3.5.4.4). Catalysed by adenosine deaminase: LNP22_12185.
* GMP => Guanosine. GMP + H2O <=> Guanosine + Orthophosphate (R01227, EC 3.1.3.5). Catalysed by 5'-nucleotidase: LNP22_12300; 5'/3'-nucleotidase: surE.
* Adenine <=> AMP. AMP + Diphosphate <=> Adenine + 5-Phospho-alpha-D-ribose 1-diphosphate (R00190, EC 2.4.2.7). Catalysed by adenine phosphoribosyltransferase: LNP22_13440.
* Hypoxanthine => IMP. IMP + Diphosphate <=> Hypoxanthine + 5-Phospho-alpha-D-ribose 1-diphosphate (R01132, EC 2.4.2.8). Catalysed by hypoxanthine phosphoribosyltransferase: hpt (LNP22_02385).
* dGTP => Deoxyguanosine. dGTP + H2O <=> Deoxyguanosine + Triphosphate (R01856, EC 3.1.5.1). Catalysed by dGTPase: LNP22_07495.
* dGMP => Deoxyguanosine. dGMP + H2O <=> Deoxyguanosine + Orthophosphate (R01968, EC 3.1.3.5). Catalysed by 5'-nucleotidase: LNP22_12300; 5'/3'-nucleotidase: surE.
* Guanine => GMP. GMP + Diphosphate <=> Guanine + 5-Phospho-alpha-D-ribose 1-diphosphate (R01229, EC 2.4.2.8). Catalysed by hypoxanthine phosphoribosyltransferase: hpt.
* dGMP <=> dGDP. ATP + dGMP <=> ADP + dGDP (R02090, EC 2.7.4.8). Catalysed by guanylate kinase: gmk.
* Uracil => UMP. UMP + Diphosphate <=> Uracil + 5-Phospho-alpha-D-ribose 1-diphosphate (R00966, EC 2.4.2.9). Catalysed by uracil phosphoribosyltransferase: upp (LNP22_05315); pyrimidine operon attenuation protein / uracil phosphoribosyltransferase: LNP22_00310, pyrR (LNP22_16225).
* UMP => Uridine. UMP + H2O <=> Uridine + Orthophosphate (R00963, EC 3.1.3.5). Catalysed by 5'-nucleotidase: LNP22_12300; 5'/3'-nucleotidase: surE.
* Uridine => UMP. ATP + Uridine <=> ADP + UMP (R00964, EC 2.7.1.48). Catalysed by uridine kinase: udk (LNP22_00035).
* Uridine => UMP. GTP + Uridine <=> GDP + UMP (R00968, EC 2.7.1.48). Catalysed by uridine kinase: udk.
* Uridine <=> Uracil. Uridine + Orthophosphate <=> Uracil + alpha-D-Ribose 1-phosphate (R01876, EC 2.4.2.3). Catalysed by uridine phosphorylase: LNP22_13975.
* CMP => Cytidine. CMP + H2O <=> Cytidine + Orthophosphate (R00511, EC 3.1.3.5). Catalysed by 5'-nucleotidase: LNP22_12300; 5'/3'-nucleotidase: surE.
* Cytidine => CMP. ATP + Cytidine <=> ADP + CMP (R00513, EC 2.7.1.48). Catalysed by uridine kinase: udk.
* CMP <=> CDP. ATP + CMP <=> ADP + CDP (R00512, EC 2.7.4.25). Catalysed by CMP/dCMP kinase: cmk (LNP22_14480).
* Cytidine => CMP. GTP + Cytidine <=> GDP + CMP (R00517, EC 2.7.1.48). Catalysed by uridine kinase: udk.
* Cytidine => Uridine. Cytidine + H2O <=> Uridine + Ammonia (R01878, EC 3.5.4.5). Catalysed by cytidine deaminase: cdd (LNP22_07575).
* dCMP => dUMP. dCMP + H2O <=> dUMP + Ammonia (R01663, EC 3.5.4.12). Catalysed by dCMP deaminase: LNP22_03165.
* dUMP => Deoxyuridine. dUMP + H2O <=> Deoxyuridine + Orthophosphate (R02102, EC 3.1.3.5). Catalysed by 5'-nucleotidase: LNP22_12300; 5'/3'-nucleotidase: surE.
* Deoxyuridine => dUMP. ATP + Deoxyuridine <=> ADP + dUMP (R02099, EC 2.7.1.21). Catalysed by thymidine kinase: LNP22_03395.
* dCMP => Deoxycytidine. dCMP + H2O <=> Deoxycytidine + Orthophosphate (R01664, EC 3.1.3.5). Catalysed by 5'-nucleotidase: LNP22_12300; 5'/3'-nucleotidase: surE.
* Deoxycytidine => dCMP. ATP + Deoxycytidine <=> ADP + dCMP (R01666, EC 2.7.1.74). Catalysed by deoxyadenosine/deoxycytidine kinase: LNP22_07235.
* dCMP <=> dCDP. ATP + dCMP <=> ADP + dCDP (R01665, EC 2.7.4.25). Catalysed by CMP/dCMP kinase: cmk.
* Deoxycytidine => Deoxyuridine. Deoxycytidine + H2O <=> Deoxyuridine + Ammonia (R02485, EC 3.5.4.5). Catalysed by cytidine deaminase: cdd.
* dTMP => Thymidine. dTMP + H2O <=> Thymidine + Orthophosphate (R01569, EC 3.1.3.5). Catalysed by 5'-nucleotidase: LNP22_12300; 5'/3'-nucleotidase: surE.
* Thymidine => dTMP. ATP + Thymidine <=> ADP + dTMP (R01567, EC 2.7.1.21). Catalysed by thymidine kinase: LNP22_03395.
* dTTP => dTMP. dTTP + H2O <=> dTMP + Diphosphate (R11323, EC 3.6.1.-). Catalysed by nucleoside triphosphate pyrophosphatase: LNP22_13745.
* Xanthine => Xanthosine 5'-phosphate. Xanthosine 5'-phosphate + Diphosphate <=> Xanthine + 5-Phospho-alpha-D-ribose 1-diphosphate (R02142, EC 2.4.2.8). Catalysed by hypoxanthine phosphoribosyltransferase: hpt.
* Xanthosine 5'-phosphate => Xanthosine. Xanthosine 5'-phosphate + H2O <=> Xanthosine + Orthophosphate (R02719, EC 3.1.3.5). Catalysed by 5'-nucleotidase: LNP22_12300; 5'/3'-nucleotidase: surE.
* UTP => UMP. UTP + H2O <=> UMP + Diphosphate (R00662, EC 3.6.1.-). Catalysed by nucleoside triphosphate pyrophosphatase: LNP22_13745.
* CTP => CMP. CTP + H2O <=> CMP + Diphosphate (R00515, EC 3.6.1.-). Catalysed by nucleoside triphosphate pyrophosphatase: LNP22_13745.
* XTP => Xanthosine 5'-phosphate. XTP + H2O <=> Xanthosine 5'-phosphate + Diphosphate (R02720, EC 3.6.1.66). Catalysed by XTP/dITP diphosphohydrolase: LNP22_11225.
* dIDP <=> dITP. ATP + dIDP <=> ADP + dITP (R03530, EC 2.7.4.6). Catalysed by nucleoside-diphosphate kinase: LNP22_18055.
* dITP => 2'-Deoxyinosine 5'-phosphate. dITP + H2O <=> 2'-Deoxyinosine 5'-phosphate + Diphosphate (R03531, EC 3.6.1.66). Catalysed by XTP/dITP diphosphohydrolase: LNP22_11225.
* 2'-Deoxyinosine 5'-phosphate => Deoxyinosine. 2'-Deoxyinosine 5'-phosphate + H2O <=> Deoxyinosine + Orthophosphate (R12958, EC 3.1.3.5). Catalysed by 5'-nucleotidase: LNP22_12300; 5'/3'-nucleotidase: surE.
* IDP <=> ITP. ATP + IDP <=> ADP + ITP (R00722, EC 2.7.4.6). Catalysed by nucleoside-diphosphate kinase: LNP22_18055.
* dAMP <=> dADP. ATP + dAMP <=> ADP + dADP (R01547, EC 2.7.4.3). Catalysed by adenylate kinase: LNP22_02380, LNP22_10885.
* dAMP => Deoxyadenosine. dAMP + H2O <=> Deoxyadenosine + Orthophosphate (R02088, EC 3.1.3.5). Catalysed by 5'-nucleotidase: LNP22_12300; 5'/3'-nucleotidase: surE.
* Deoxyadenosine => dAMP. ATP + Deoxyadenosine <=> ADP + dAMP (R02089, EC 2.7.1.76). Catalysed by deoxyadenosine/deoxycytidine kinase: LNP22_07235.
* Deoxyadenosine => Deoxyinosine. Deoxyadenosine + H2O <=> Deoxyinosine + Ammonia (R02556, EC 3.5.4.4). Catalysed by adenosine deaminase: LNP22_12185.

Name of this pathway: Nucleotide metabolism - Flavobacterium flavipigmentatum
KEGG pathway ffv01232
Class: Pathway map

Modules complete in this genome
* Adenine ribonucleotide biosynthesis, IMP => ADP,ATP (M00049)
* Guanine ribonucleotide biosynthesis, IMP => GDP,GTP (M00050)
* Pyrimidine ribonucleotide biosynthesis, UMP => UDP/UTP,CDP/CTP (M00052)
* Deoxyribonucleotide biosynthesis, ADP/GDP/CDP/UDP => dATP/dGTP/dCTP/dUTP (M00053)
